iSynCJ816 (knicos/GEM), a genome-scale metabolic model of Synechocystis sp. PCC 6803: subsystems with one or two reactions

Biomass
- 38.5262 ATP [cytosol] + 4.4667e-05 NADH [cytosol] + 0.0017867 NAD+ [cytosol] + 33.7899 H2O [cytosol] + 0.000335 NADPH [cytosol] + 0.00011167 NADP+ [cytosol] + 0.13259 GTP [cytosol] + 0.000279 Acetyl-CoA [cytosol] + 3.1267e-05 Malonyl-CoA [cytosol] + 0.27871 L-Glutamate [cytosol] + 0.0001675 CoA [cytosol] + 0.00022333 Riboflavin [cytosol] + 0.25602 L-Glutamine [cytosol] + 0.000223 Cobamide coenzyme [cytosol] + 0.23149 L-Aspartate [cytosol] + 0.03327 Putrescine [cytosol] + 0.000223 10-Formyltetrahydrofolate [cytosol] + 0.00022333 Tetrahydrofolate [cytosol] + 0.01136 NH4+ [cytosol] + 0.39075 L-Alanine [cytosol] + 0.000223 Chorismate [cytosol] + 0.23195 L-Arginine [cytosol] + 0.18658 L-Asparagine [cytosol] + 0.0034222 beta-Carotene [cytosol] + 0.0029056 Zeaxanthin [cytosol] + 0.0025182 Echinenone [cytosol] + 0.000223 S-Adenosyl-L-methionine [cytosol] + 0.090279 L-Methionine [cytosol] + 0.021191 Chlorophyll a [cytosol] + 0.0030293 Cobalt ion [cytosol] + 0.13735 UTP [cytosol] + 0.1241 CTP [cytosol] + 0.045834 L-Cysteine [cytosol] + 0.1926 L-Lysine [cytosol] + 0.024022 dCTP [cytosol] + 0.030329 1,2-Diacyl-3-beta-D-galactosyl-sn-glycerol (n-C16) [cytosol] + 0.020767 Digalactosyl-diacylglycerol(n-C16) [cytosol] + 0.0017653 1,2-Diacyl-3-beta-D-galactosyl-sn-glycerol (n-C16_1) [cytosol] + 0.0015338 Digalactosyl-diacylglycerol(n-C16_1) [cytosol] + 7.8137e-05 1,2-Diacyl-3-beta-D-galactosyl-sn-glycerol (n-C18_0) [cytosol] + 0.0003552 Digalactosyl-diacylglycerol(n-C18_0) [cytosol] + 0.00072349 1,2-Diacyl-3-beta-D-galactosyl-sn-glycerol (n-C18_1) [cytosol] + 0.00046418 Digalactosyl-diacylglycerol(n-C18_1) [cytosol] + 0.00072349 1,2-Diacyl-3-beta-D-galactosyl-sn-glycerol (n-C18_1) [cytosol] + 0.00046418 Digalactosyl-diacylglycerol(n-C18_1) [cytosol] + 0.0096572 1,2-Diacyl-3-beta-D-galactosyl-sn-glycerol (n-C18_2) [cytosol] + 0.0053017 Digalactosyl-diacylglycerol(n-C18_2) [cytosol] + 0.014397 1,2-Diacyl-3-beta-D-galactosyl-sn-glycerol (n-C18_3) [cytosol] + 0.011532 Digalactosyl-diacylglycerol(n-C18_3) [cytosol] + 7.2349e-05 1,2-Diacyl-3-beta-D-galactosyl-sn-glycerol (n-C18_3) [cytosol] + 0.00015136 Digalactosyl-diacylglycerol(n-C18_3) [cytosol] + 0.00043409 1,2-Diacyl-3-beta-D-galactosyl-sn-glycerol (n-C18_4) [cytosol] + 0.00062563 Digalactosyl-diacylglycerol(n-C18_4) [cytosol] + 0.006816 Fe2+ [cytosol] + 0.00022333 Heme [cytosol] + 0.0002233 FAD [cytosol] + 0.026402 dTTP [cytosol] + 0.0016142 gamma-Carotene [cytosol] + 0.26713 L-Serine [cytosol] + 0.33982 Glycine [cytosol] + 0.0002233 5,10-Methylenetetrahydrofolate [cytosol] + 0.000223 Glutathione [cytosol] + 0.000223 Heme O [cytosol] + 0.000223 Heme A [cytosol] + 0.085649 L-Histidine [cytosol] + 0.28889 L-Isoleucine [cytosol] + 0.52501 L-Leucine [cytosol] + 0.025228 Lipid A disaccharide [cytosol] + 0.000223 5-Methyltetrahydrofolate [cytosol] + 0.0075733 Magnesium cation [cytosol] + 0.024092 dGTP [cytosol] + 0.026311 dATP [cytosol] + 0.23611 L-Proline [cytosol] + 0.0079965 Phosphatidylglycerol (dihexadecanoyl, n-C16_0) [cytosol] + 0.00013632 Phosphatidylglycerol (dihexadec-9-enoyl, n-C16_1) [cytosol] + 0.00027416 Phosphatidylglycerol (dioctadecanoyl, n-C18_0) [cytosol] + 0.00051025 Phosphatidylglycerol (dioctadec-enoyl, n-C18_1) [cytosol] + 0.00051025 Phosphatidylglycerol (dioctadec-9-enoyl, n-C18_1) [cytosol] + 0.0051823 Phosphatidylglycerol (dioctadec-9-12-dienoyl, n-C18_2) [cytosol] + 1e-06 Phosphatidylglycerol (dioctadec-6-9-12-trienoyl, n-C18_3) [cytosol] + 0.0012947 Phosphatidylglycerol (dioctadec-9-12-15-trienoyl, n-C18_3) [cytosol] + 1e-06 Phosphatidylglycerol (dioctadec-6-9-12-15-tetraenoyl, n-C18_4) [cytosol] + 0.18473 L-Phenylalanine [cytosol] + 0.025228 Peptidoglycan [periplasm] + 5.353e-05 di-trans,poly-cis-Undecaprenyl diphosphate [cytosol] + 0.003787 Sulfate [cytosol] + 0.0067443 Spermidine [cytosol] + 0.023887 Sulfoquinovosyldiacylglycerol (n-C16_0) [cytosol] + 0.0027596 Sulfoquinovosyldiacylglycerol (n-C16_1) [cytosol] + 0.00025246 Sulfoquinovosyldiacylglycerol (n-C18_3) [cytosol] + 0.00052434 Sulfoquinovosyldiacylglycerol (n-C18_0) [cytosol] + 0.0030684 Sulfoquinovosyldiacylglycerol (n-C18_1) [cytosol] + 0.0030684 Sulfoquinovosyldiacylglycerol (n-C18_1) [cytosol] + 0.0081564 Sulfoquinovosyldiacylglycerol (n-C18_2) [cytosol] + 0.00034956 Sulfoquinovosyldiacylglycerol (n-C18_3) [cytosol] + 1e-06 Sulfoquinovosyldiacylglycerol (n-C18_4) [cytosol] + 9.8267e-05 Succinyl-CoA [cytosol] + 0.25278 L-Threonine [cytosol] + 0.13426 L-Tyrosine [cytosol] + 1.4478e-05 gamma-Tocopherol [cytosol] + 0.00026324 alpha-Tocopherol [cytosol] + 0.00022376 delta-Tocopherol [cytosol] + 1.4478e-05 beta-Tocopherol [cytosol] + 0.071297 L-Tryptophan [cytosol] + 0.31019 L-Valine [cytosol] + 0.0016444 Phylloquinone [cytosol] + 0.003787 Sodium cation [cytosol] + 0.1692 Potassium cation [cytosol] + 0.0030293 Molybdate [cytosol] + 0.006816 Fe3+ [cytosol] + 0.003029 Manganese [cytosol] + 0.003008 Copper [cytosol] + 0.003008 Zinc cation [cytosol] + 0.004512 Calcium cation [cytosol] → 38.39 ADP [cytosol] + 38.39 H+ [cytosol] + 0.63107 Diphosphate [cytosol] + 38.3862 Orthophosphate [cytosol]. Mixotrophic Biomass Growth, no gene assigned.
- 39.3462 ATP [cytosol] + 4.4667e-05 NADH [cytosol] + 0.0017867 NAD+ [cytosol] + 34.6099 H2O [cytosol] + 0.000335 NADPH [cytosol] + 0.00011167 NADP+ [cytosol] + 0.13259 GTP [cytosol] + 0.000279 Acetyl-CoA [cytosol] + 3.1267e-05 Malonyl-CoA [cytosol] + 0.27871 L-Glutamate [cytosol] + 0.0001675 CoA [cytosol] + 0.00022333 Riboflavin [cytosol] + 0.25602 L-Glutamine [cytosol] + 0.000223 Cobamide coenzyme [cytosol] + 0.23149 L-Aspartate [cytosol] + 0.03327 Putrescine [cytosol] + 0.000223 10-Formyltetrahydrofolate [cytosol] + 0.00022333 Tetrahydrofolate [cytosol] + 0.01136 NH4+ [cytosol] + 0.39075 L-Alanine [cytosol] + 0.000223 Chorismate [cytosol] + 0.23195 L-Arginine [cytosol] + 0.18658 L-Asparagine [cytosol] + 0.0034222 beta-Carotene [cytosol] + 0.0029056 Zeaxanthin [cytosol] + 0.0025182 Echinenone [cytosol] + 0.000223 S-Adenosyl-L-methionine [cytosol] + 0.090279 L-Methionine [cytosol] + 0.021191 Chlorophyll a [cytosol] + 0.0030293 Cobalt ion [cytosol] + 0.13735 UTP [cytosol] + 0.1241 CTP [cytosol] + 0.045834 L-Cysteine [cytosol] + 0.1926 L-Lysine [cytosol] + 0.024022 dCTP [cytosol] + 0.030329 1,2-Diacyl-3-beta-D-galactosyl-sn-glycerol (n-C16) [cytosol] + 0.020767 Digalactosyl-diacylglycerol(n-C16) [cytosol] + 0.0017653 1,2-Diacyl-3-beta-D-galactosyl-sn-glycerol (n-C16_1) [cytosol] + 0.0015338 Digalactosyl-diacylglycerol(n-C16_1) [cytosol] + 7.8137e-05 1,2-Diacyl-3-beta-D-galactosyl-sn-glycerol (n-C18_0) [cytosol] + 0.0003552 Digalactosyl-diacylglycerol(n-C18_0) [cytosol] + 0.00072349 1,2-Diacyl-3-beta-D-galactosyl-sn-glycerol (n-C18_1) [cytosol] + 0.00046418 Digalactosyl-diacylglycerol(n-C18_1) [cytosol] + 0.00072349 1,2-Diacyl-3-beta-D-galactosyl-sn-glycerol (n-C18_1) [cytosol] + 0.00046418 Digalactosyl-diacylglycerol(n-C18_1) [cytosol] + 0.0096572 1,2-Diacyl-3-beta-D-galactosyl-sn-glycerol (n-C18_2) [cytosol] + 0.0053017 Digalactosyl-diacylglycerol(n-C18_2) [cytosol] + 0.014397 1,2-Diacyl-3-beta-D-galactosyl-sn-glycerol (n-C18_3) [cytosol] + 0.011532 Digalactosyl-diacylglycerol(n-C18_3) [cytosol] + 7.2349e-05 1,2-Diacyl-3-beta-D-galactosyl-sn-glycerol (n-C18_3) [cytosol] + 0.00015136 Digalactosyl-diacylglycerol(n-C18_3) [cytosol] + 0.00043409 1,2-Diacyl-3-beta-D-galactosyl-sn-glycerol (n-C18_4) [cytosol] + 0.00062563 Digalactosyl-diacylglycerol(n-C18_4) [cytosol] + 0.006816 Fe2+ [cytosol] + 0.00022333 Heme [cytosol] + 0.0002233 FAD [cytosol] + 0.026402 dTTP [cytosol] + 0.0016142 gamma-Carotene [cytosol] + 0.26713 L-Serine [cytosol] + 0.33982 Glycine [cytosol] + 0.0002233 5,10-Methylenetetrahydrofolate [cytosol] + 0.000223 Glutathione [cytosol] + 0.000223 Heme O [cytosol] + 0.000223 Heme A [cytosol] + 0.085649 L-Histidine [cytosol] + 0.28889 L-Isoleucine [cytosol] + 0.52501 L-Leucine [cytosol] + 0.025228 Lipid A disaccharide [cytosol] + 0.000223 5-Methyltetrahydrofolate [cytosol] + 0.0075733 Magnesium cation [cytosol] + 0.024092 dGTP [cytosol] + 0.026311 dATP [cytosol] + 0.23611 L-Proline [cytosol] + 0.0079965 Phosphatidylglycerol (dihexadecanoyl, n-C16_0) [cytosol] + 0.00013632 Phosphatidylglycerol (dihexadec-9-enoyl, n-C16_1) [cytosol] + 0.00027416 Phosphatidylglycerol (dioctadecanoyl, n-C18_0) [cytosol] + 0.00051025 Phosphatidylglycerol (dioctadec-enoyl, n-C18_1) [cytosol] + 0.00051025 Phosphatidylglycerol (dioctadec-9-enoyl, n-C18_1) [cytosol] + 0.0051823 Phosphatidylglycerol (dioctadec-9-12-dienoyl, n-C18_2) [cytosol] + 1e-06 Phosphatidylglycerol (dioctadec-6-9-12-trienoyl, n-C18_3) [cytosol] + 0.0012947 Phosphatidylglycerol (dioctadec-9-12-15-trienoyl, n-C18_3) [cytosol] + 1e-06 Phosphatidylglycerol (dioctadec-6-9-12-15-tetraenoyl, n-C18_4) [cytosol] + 0.18473 L-Phenylalanine [cytosol] + 0.025228 Peptidoglycan [periplasm] + 5.353e-05 di-trans,poly-cis-Undecaprenyl diphosphate [cytosol] + 0.003787 Sulfate [cytosol] + 0.0067443 Spermidine [cytosol] + 0.023887 Sulfoquinovosyldiacylglycerol (n-C16_0) [cytosol] + 0.0027596 Sulfoquinovosyldiacylglycerol (n-C16_1) [cytosol] + 0.00025246 Sulfoquinovosyldiacylglycerol (n-C18_3) [cytosol] + 0.00052434 Sulfoquinovosyldiacylglycerol (n-C18_0) [cytosol] + 0.0030684 Sulfoquinovosyldiacylglycerol (n-C18_1) [cytosol] + 0.0030684 Sulfoquinovosyldiacylglycerol (n-C18_1) [cytosol] + 0.0081564 Sulfoquinovosyldiacylglycerol (n-C18_2) [cytosol] + 0.00034956 Sulfoquinovosyldiacylglycerol (n-C18_3) [cytosol] + 1e-06 Sulfoquinovosyldiacylglycerol (n-C18_4) [cytosol] + 9.8267e-05 Succinyl-CoA [cytosol] + 0.25278 L-Threonine [cytosol] + 0.13426 L-Tyrosine [cytosol] + 1.4478e-05 gamma-Tocopherol [cytosol] + 0.00026324 alpha-Tocopherol [cytosol] + 0.00022376 delta-Tocopherol [cytosol] + 1.4478e-05 beta-Tocopherol [cytosol] + 0.071297 L-Tryptophan [cytosol] + 0.31019 L-Valine [cytosol] + 0.0016444 Phylloquinone [cytosol] + 0.003787 Sodium cation [cytosol] + 0.1692 Potassium cation [cytosol] + 0.0030293 Molybdate [cytosol] + 0.006816 Fe3+ [cytosol] + 0.003029 Manganese [cytosol] + 0.003008 Copper [cytosol] + 0.003008 Zinc cation [cytosol] + 0.004512 Calcium cation [cytosol] → 39.21 ADP [cytosol] + 39.21 H+ [cytosol] + 0.63107 Diphosphate [cytosol] + 39.2062 Orthophosphate [cytosol]. Heterotrophic Biomass Growth, no gene assigned.

Inositol phosphate metabolism
- D-Glucose 6-phosphate → 1D-myo-Inositol 3-phosphate in the cytosol. myo-Inositol-1-phosphate synthase (EC 5.5.1.4), encoded by sll1722 or sll1981.
- H2O + 1D-myo-Inositol 3-phosphate → myo-Inositol + Orthophosphate in the cytosol. myo-inositol 1-phosphatase (EC 3.1.3.25), encoded by sll1329 or sll1383 or sll1959.

Cyanophycin metabolism
- L-Arginine + L-Aspartate + 2 ATP + Cyanophycin polymer → 2 ADP + Cyanophycin + 2 H+ + 2 Orthophosphate in the cytosol. cyanophycin synthetase (EC 6.3.2.29, 6.3.2.30), encoded by slr2002.
- Cyanophycin + 2 H2O → L-Arginine + L-Aspartate + Cyanophycin polymer in the cytosol. cyanophycinase (EC 3.4.15.6), encoded by slr2001.

tRNA biosynthesis
- FADH2 + 5,10-Methylenetetrahydrofolate + tRNA containing uridine at position 54 ⇌ FAD + Tetrahydrofolate + tRNA containing ribothymidine at position 54 in the cytosol. methylenetetrahydrofolate---tRNA-(uracil54-C5)-methyltransferase (FADH2-oxidizing) (EC 2.1.1.74), encoded by sll0204.
- S-Adenosyl-L-methionine + tRNA containing uridine at position 54 → S-Adenosyl-L-homocysteine + H+ + tRNA containing ribothymidine at position 54 in the cytosol. transfer RNA uracil54 5-methyltransferase (EC 2.1.1.35), encoded by slr0457.